Generated by homology with MetaCyc database (JunGeng/Microbiota-D3): anhydromuropeptides recycling I
Organism: Lachnospiraceae bacterium
7 reactions and 8 genes.

reaction | equation | compartment | EC | gene rule | PMID
RXN0-5226: beta-N-acetylhexosaminidase;glcNAc-1,6-anhMurNAcaminidase | N-acetyl-beta-D-glucosamine-1,6-anhydro-N-acetyl-beta-D-muramate + H2O => 1,6-anhydro-N-acetyl-beta-muramate + N-acetyl-beta-D-glucosamine | system | 3.2.1.52 | WP_016359887.1 | -
NAG6PDEACET-RXN: N-acetylglucosamine-6-phosphate deacetylase | N-Acetyl-D-glucosamine 6-phosphate + H2O => acetate + D-Glucosamine phosphate | system | 3.5.1.25 | WP_009256466.1 | -
5.4.2.10-RXN: phosphoglucosamine mutase | D-Glucosamine phosphate <=> alpha-D-glucosamine 1-phosphate | system | 5.4.2.10 | WP_009254641.1 or WP_016360004.1 | -
2.3.1.157-RXN: glucosamine-1-phosphate N-acetyltransferase;glucosamine-1-phosphate acetyltransferase | acetyl-CoA + alpha-D-glucosamine 1-phosphate => CoA + N-acetyl-alpha-D-glucosamine 1-phosphate + H+ | system | 2.3.1.157 | WP_009252426.1 | -
NAG1P-URIDYLTRANS-RXN: UDP-N-acetylglucosamine pyrophosphorylase;N-acetylglucosamine-1-phosphate uridylyltransferase;N-acetylglucosamine-1-phosphate uridyltransferase;UDP-N-acetylglucosamine diphosphorylase | N-acetyl-alpha-D-glucosamine 1-phosphate + H+ + UTP => diphosphate + UDP-N-acetyl-alpha-D-glucosamine | system | 2.7.7.23 | WP_009252426.1 | -
UDPNACETYLGLUCOSAMENOLPYRTRANS-RXN: UDP-N-acetylglucosamine 1-carboxyvinyltransferase;UDP-N-acetylglucosamine enolpyruvyl transferase | phosphoenolpyruvate + UDP-N-acetyl-alpha-D-glucosamine => phosphate + UDP-N-acetyl-alpha-D-glucosamine-enolpyruvate | system | 2.5.1.7 | WP_009252080.1 or WP_016360102.1 | -
UDPNACETYLMURAMATEDEHYDROG-RXN: UDP-N-acetylenolpyruvylglucosamine reductase;UDP-N-acetylenolpyruvoylglucosamine reductase | NADPH + H+ + UDP-N-acetyl-alpha-D-glucosamine-enolpyruvate => NADP+ + UDP-N-acetyl-alpha-D-muramate | system | 1.3.1.98 | WP_044983788.1 | -

Genes: WP_016359887.1, WP_009254641.1, WP_016360004.1, WP_009252426.1, WP_044983788.1, WP_009252080.1, WP_016360102.1, WP_009256466.1